Metabolic pathways - Vibrio sp. EJY3 (part 4 of 10)
KEGG pathway vej01100
Organism: Vibrio sp. EJY3 (Prokaryotes > Bacteria > other Gammaproteobacteria > Vibrio)
Derived from the reference map by orthology, which does not show that the pathway is active here.

## Tryptophan biosynthesis, chorismate => tryptophan (module M00023, complete in this genome)
2) Anthranilate <=> N-(5-Phospho-D-ribosyl)anthranilate. N-(5-Phospho-D-ribosyl)anthranilate + Diphosphate <=> Anthranilate + 5-Phospho-alpha-D-ribose 1-diphosphate (R01073, EC 2.4.2.18). Catalysed by anthranilate phosphoribosyltransferase: trpD (VEJY3_10265).
3) N-(5-Phospho-D-ribosyl)anthranilate <=> 1-(2-Carboxyphenylamino)-1-deoxy-D-ribulose 5-phosphate (R03509, EC 5.3.1.24). Catalysed by indole-3-glycerol phosphate synthase / phosphoribosylanthranilate isomerase: VEJY3_10270.
4) 1-(2-Carboxyphenylamino)-1-deoxy-D-ribulose 5-phosphate <=> Indoleglycerol phosphate. 1-(2-Carboxyphenylamino)-1-deoxy-D-ribulose 5-phosphate <=> Indoleglycerol phosphate + CO2 + H2O (R03508, EC 4.1.1.48). Catalysed by indole-3-glycerol phosphate synthase / phosphoribosylanthranilate isomerase: VEJY3_10270.
5) Indoleglycerol phosphate <=> L-Tryptophan. L-Serine + Indoleglycerol phosphate <=> L-Tryptophan + D-Glyceraldehyde 3-phosphate + H2O (R02722, EC 4.2.1.20). Catalysed by tryptophan synthase alpha chain: trpA (VEJY3_10280); tryptophan synthase beta chain: VEJY3_10275, VEJY3_21771.

## De novo pyrimidine biosynthesis, glutamine (+ PRPP) => UMP (module M00051, complete in this genome)
1) L-Glutamine <=> Carbamoyl phosphate. 2 ATP + L-Glutamine + HCO3- + H2O <=> 2 ADP + Orthophosphate + L-Glutamate + Carbamoyl phosphate (R00575, EC 6.3.5.5). Catalysed by carbamoyl-phosphate synthase large subunit: carB (VEJY3_02135); carbamoyl-phosphate synthase small subunit: VEJY3_02130.
2) Carbamoyl phosphate <=> N-Carbamoyl-L-aspartate. Carbamoyl phosphate + L-Aspartate <=> Orthophosphate + N-Carbamoyl-L-aspartate (R01397, EC 2.1.3.2). Catalysed by aspartate carbamoyltransferase catalytic subunit: pyrB (VEJY3_13615); aspartate carbamoyltransferase regulatory subunit: VEJY3_13620.
3) N-Carbamoyl-L-aspartate <=> (S)-Dihydroorotate. (S)-Dihydroorotate + H2O <=> N-Carbamoyl-L-aspartate (R01993, EC 3.5.2.3). Catalysed by dihydroorotase: VEJY3_22466.
4) (S)-Dihydroorotate <=> Orotate. (S)-Dihydroorotate + Quinone <=> Orotate + Hydroquinone (R01868, EC 1.3.5.2). Catalysed by dihydroorotate dehydrogenase: VEJY3_07595.
5) Orotate + 5-Phospho-alpha-D-ribose 1-diphosphate <=> Orotidine 5'-phosphate. Orotidine 5'-phosphate + Diphosphate <=> Orotate + 5-Phospho-alpha-D-ribose 1-diphosphate (R01870, EC 2.4.2.10). Catalysed by orotate phosphoribosyltransferase: pyrE (VEJY3_00845).
6) Orotidine 5'-phosphate <=> UMP. Orotidine 5'-phosphate <=> UMP + CO2 (R00965, EC 4.1.1.23). Catalysed by orotidine-5'-phosphate decarboxylase: VEJY3_10540.

## Glyoxylate cycle (module M00012, complete in this genome)
1) Acetyl-CoA + Oxaloacetate <=> Citrate. Reaction R00351 (gltA, VEJY3_07850), as in step 1 of module M00009.
2) Citrate <=> cis-Aconitate. Reaction R01325 (VEJY3_12910, VEJY3_22901), as in step 2 of module M00009.
3) cis-Aconitate <=> Isocitrate. Reaction R01900 (VEJY3_12910, VEJY3_22901), as in step 2 of module M00009.
4) Isocitrate <=> Glyoxylate. Isocitrate <=> Succinate + Glyoxylate (R00479, EC 4.1.3.1). Catalysed by isocitrate/methylisocitrate lyase: VEJY3_02670.
5) Acetyl-CoA + Glyoxylate <=> (S)-Malate. (S)-Malate + CoA <=> Acetyl-CoA + H2O + Glyoxylate (R00472, EC 2.3.3.9). Catalysed by malate synthase: VEJY3_02665.
6) (S)-Malate <=> Oxaloacetate. Reaction R00342 (VEJY3_01590), as in step 10 of module M00009.

## NAD biosynthesis, aspartate => quinolinate => NAD (module M00115, complete in this genome)
1) L-Aspartate <=> Iminoaspartate. L-Aspartate + Oxygen <=> Iminoaspartate + Hydrogen peroxide (R00481, EC 1.4.3.16). Catalysed by L-aspartate oxidase: VEJY3_13300.
2) Iminoaspartate <=> Quinolinate. Quinolinate + 2 H2O + Orthophosphate <=> Iminoaspartate + Glycerone phosphate (R04292, EC 2.5.1.72). Catalysed by quinolinate synthase: VEJY3_04950.
3) Quinolinate <=> Nicotinate D-ribonucleotide. Nicotinate D-ribonucleotide + Diphosphate + CO2 <=> Quinolinate + 5-Phospho-alpha-D-ribose 1-diphosphate (R03348, EC 2.4.2.19). Catalysed by nicotinate-nucleotide pyrophosphorylase (carboxylating): VEJY3_13020.
4) Nicotinate D-ribonucleotide <=> Deamino-NAD+. ATP + Nicotinate D-ribonucleotide <=> Diphosphate + Deamino-NAD+ (R03005, EC 2.7.7.18). Catalysed by nicotinate-nucleotide adenylyltransferase: VEJY3_22446.
5) Deamino-NAD+ <=> NAD+. ATP + Deamino-NAD+ + Ammonia <=> AMP + Diphosphate + NAD+ (R00189, EC 6.3.1.5). Catalysed by NAD+ synthase: nadE (VEJY3_22451). Alternatively: ATP + Deamino-NAD+ + L-Glutamine + H2O <=> AMP + Diphosphate + NAD+ + L-Glutamate (R00257, EC 6.3.5.1). Catalysed by NAD+ synthase (glutamine-hydrolysing): VEJY3_18296.

## Adenine ribonucleotide degradation, AMP => Urate (module M00958, complete in this genome)
1) AMP <=> IMP. Reaction R00181. No gene is listed for this step.
2) IMP <=> Inosine. IMP + H2O <=> Inosine + Orthophosphate (R01126, EC 3.1.3.5). Catalysed by 5'-nucleotidase: VEJY3_20006; 5'/3'-nucleotidase: surE (VEJY3_13190), VEJY3_20526; 5'-nucleotidase / UDP-sugar diphosphatase: ushA (VEJY3_03440), VEJY3_05835.
3) From the substrate of step 1: AMP <=> Adenosine. AMP + H2O <=> Adenosine + Orthophosphate (R00183, EC 3.1.3.5). Catalysed by 5'-nucleotidase: VEJY3_20006; 5'/3'-nucleotidase: surE, VEJY3_20526; 5'-nucleotidase / UDP-sugar diphosphatase: ushA, VEJY3_05835.
4) Adenosine <=> Inosine. Adenosine + H2O <=> Inosine + Ammonia (R01560, EC 3.5.4.4). Catalysed by adenosine deaminase: VEJY3_00525; purine-nucleoside/S-methyl-5'-thioadenosine phosphorylase / adenosine deaminase: VEJY3_02530.
5) Inosine <=> Hypoxanthine. Inosine + Orthophosphate <=> Hypoxanthine + alpha-D-Ribose 1-phosphate (R01863, EC 2.4.2.1). Catalysed by purine-nucleoside phosphorylase: deoD (VEJY3_12585), VEJY3_23376; purine-nucleoside/S-methyl-5'-thioadenosine phosphorylase / adenosine deaminase: VEJY3_02530; purine/pyrimidine-nucleoside phosphorylase: VEJY3_15961.
6) Hypoxanthine <=> Xanthine. Hypoxanthine + NAD+ + H2O <=> Xanthine + NADH + H+ (R01768, EC 1.17.1.4). Catalysed by xanthine dehydrogenase small subunit: VEJY3_17086; xanthine dehydrogenase large subunit: VEJY3_17081.
7) Xanthine <=> Urate. Xanthine + NAD+ + H2O <=> Urate + NADH + H+ (R02103, EC 1.17.1.4). Catalysed by xanthine dehydrogenase small subunit: VEJY3_17086; xanthine dehydrogenase large subunit: VEJY3_17081.

## Ornithine biosynthesis, glutamate => ornithine (module M00028, complete in this genome)
1) L-Glutamate <=> N-Acetyl-L-glutamate. Acetyl-CoA + L-Glutamate <=> CoA + N-Acetyl-L-glutamate (R00259, EC 2.3.1.1). Catalysed by argininosuccinate lyase / amino-acid N-acetyltransferase: VEJY3_14090; amino-acid N-acetyltransferase: VEJY3_12330; N-acetylglutamate synthase: VEJY3_20806.
2) N-Acetyl-L-glutamate <=> N-Acetyl-L-glutamate 5-phosphate. ATP + N-Acetyl-L-glutamate <=> ADP + N-Acetyl-L-glutamate 5-phosphate (R02649, EC 2.7.2.8). Catalysed by acetylglutamate kinase: VEJY3_14100.
3) N-Acetyl-L-glutamate 5-phosphate <=> N-Acetyl-L-glutamate 5-semialdehyde. N-Acetyl-L-glutamate 5-semialdehyde + Orthophosphate + NADP+ <=> N-Acetyl-L-glutamate 5-phosphate + NADPH + H+ (R03443, EC 1.2.1.38). Catalysed by N-acetyl-gamma-glutamyl-phosphate reductase: argC (VEJY3_14105).
4) N-Acetyl-L-glutamate 5-semialdehyde <=> N-Acetylornithine. N-Acetylornithine + 2-Oxoglutarate <=> N-Acetyl-L-glutamate 5-semialdehyde + L-Glutamate (R02283, EC 2.6.1.11). Catalysed by acetylornithine/N-succinyldiaminopimelate aminotransferase: argD.
5) N-Acetylornithine <=> L-Ornithine. N-Acetylornithine + H2O <=> Acetate + L-Ornithine (R00669, EC 3.5.1.16). Catalysed by acetylornithine deacetylase: VEJY3_14110.

## Guanine ribonucleotide biosynthesis, IMP => GDP,GTP (module M00050, complete in this genome)
1) IMP <=> Xanthosine 5'-phosphate. IMP + NAD+ + H2O <=> Xanthosine 5'-phosphate + NADH + H+ (R01130, EC 1.1.1.205). Catalysed by IMP dehydrogenase: VEJY3_02820.
2) Xanthosine 5'-phosphate <=> GMP. ATP + Xanthosine 5'-phosphate + Ammonia <=> AMP + Diphosphate + GMP (R01230, EC 6.3.5.2). Catalysed by GMP synthase (glutamine-hydrolysing): guaA (VEJY3_02825), VEJY3_20706. Alternatively: ATP + Xanthosine 5'-phosphate + L-Glutamine + H2O <=> AMP + Diphosphate + GMP + L-Glutamate (R01231, EC 6.3.5.2). Catalysed by GMP synthase (glutamine-hydrolysing): guaA, VEJY3_20706.
3) GMP <=> GDP. ATP + GMP <=> ADP + GDP (R00332, EC 2.7.4.8). Catalysed by guanylate kinase: gmk (VEJY3_00750).
4) GDP <=> GTP. ATP + GDP <=> ADP + GTP (R00330, EC 2.7.4.6). Catalysed by nucleoside-diphosphate kinase: ndk.

## Pyrimidine ribonucleotide biosynthesis, UMP => UDP/UTP,CDP/CTP (module M00052, complete in this genome)
1) UMP <=> UDP. ATP + UMP <=> ADP + UDP (R00158, EC 2.7.4.22). Catalysed by uridylate kinase: pyrH (VEJY3_12065).
2) UDP <=> UTP. ATP + UDP <=> ADP + UTP (R00156, EC 2.7.4.6). Catalysed by nucleoside-diphosphate kinase: ndk.
3) UTP <=> CTP. ATP + UTP + Ammonia <=> ADP + Orthophosphate + CTP (R00571, EC 6.3.4.2). Catalysed by CTP synthase: pyrG (VEJY3_13220). Alternatively: ATP + UTP + L-Glutamine + H2O <=> ADP + Orthophosphate + CTP + L-Glutamate (R00573, EC 6.3.4.2). Catalysed by CTP synthase: pyrG.
4) CTP <=> CDP. ATP + CDP <=> ADP + CTP (R00570, EC 2.7.4.6). Catalysed by nucleoside-diphosphate kinase: ndk.

## Ectoine biosynthesis, aspartate => ectoine (module M00033, complete in this genome)
1) L-Aspartate <=> 4-Phospho-L-aspartate. Reaction R00480 (VEJY3_07975, VEJY3_13145, VEJY3_13915, thrA, metL), as in step 1 of module M00016.
2) 4-Phospho-L-aspartate <=> L-Aspartate 4-semialdehyde. Reaction R02291 (VEJY3_11020, VEJY3_11290), as in step 2 of module M00016.
3) L-Aspartate 4-semialdehyde <=> L-2,4-Diaminobutanoate. L-Glutamate + L-Aspartate 4-semialdehyde <=> 2-Oxoglutarate + L-2,4-Diaminobutanoate (R06977, EC 2.6.1.76). Catalysed by diaminobutyrate-2-oxoglutarate transaminase: VEJY3_07985, VEJY3_10190; L-2,4-diaminobutyrate transaminase: VEJY3_17206.
4) L-2,4-Diaminobutanoate <=> N(gamma)-Acetyldiaminobutyrate. L-2,4-Diaminobutanoate + Acetyl-CoA <=> N(gamma)-Acetyldiaminobutyrate + CoA (R06978, EC 2.3.1.178). Catalysed by L-2,4-diaminobutyric acid acetyltransferase: VEJY3_07990.
5) N(gamma)-Acetyldiaminobutyrate <=> Ectoine. N(gamma)-Acetyldiaminobutyrate <=> H2O + Ectoine (R06979, EC 4.2.1.108). Catalysed by L-ectoine synthase: ectC (VEJY3_07980), ectC (VEJY3_23931).

## ADP-LDmanHep biosynthesis, sedoheptulose-7P => ADP-LDmanHep (module M00064, complete in this genome)
1) Sedoheptulose 7-phosphate <=> D-glycero-beta-D-manno-Heptose 7-phosphate (R05645, EC 5.3.1.28). Catalysed by D-sedoheptulose 7-phosphate isomerase: gmhA (VEJY3_11925).
2) D-glycero-beta-D-manno-Heptose 7-phosphate <=> D-glycero-beta-D-manno-Heptose 1,7-bisphosphate. ATP + D-glycero-beta-D-manno-Heptose 7-phosphate <=> ADP + D-glycero-beta-D-manno-Heptose 1,7-bisphosphate (R05646, EC 2.7.1.167). Catalysed by D-beta-D-heptose 7-phosphate kinase / D-beta-D-heptose 1-phosphate adenosyltransferase: VEJY3_01915.
3) D-glycero-beta-D-manno-Heptose 1,7-bisphosphate <=> D-glycero-beta-D-manno-Heptose 1-phosphate. D-glycero-beta-D-manno-Heptose 1,7-bisphosphate + H2O <=> D-glycero-beta-D-manno-Heptose 1-phosphate + Orthophosphate (R05647, EC 3.1.3.82). Catalysed by D-glycero-D-manno-heptose 1,7-bisphosphate phosphatase: VEJY3_03260.
4) D-glycero-beta-D-manno-Heptose 1-phosphate <=> ADP-D-glycero-beta-D-manno-heptose. ATP + D-glycero-beta-D-manno-Heptose 1-phosphate <=> Diphosphate + ADP-D-glycero-beta-D-manno-heptose (R05644, EC 2.7.7.70). Catalysed by D-beta-D-heptose 7-phosphate kinase / D-beta-D-heptose 1-phosphate adenosyltransferase: VEJY3_01915.
5) ADP-D-glycero-beta-D-manno-heptose <=> ADP-L-glycero-beta-D-manno-heptose (R05176, EC 5.1.3.20). Catalysed by ADP-L-glycero-D-manno-heptose 6-epimerase: rfaD (VEJY3_00955).

## Tyrosine degradation, tyrosine => homogentisate (module M00044, complete in this genome)
1) L-Tyrosine <=> 3-(4-Hydroxyphenyl)pyruvate. L-Tyrosine + 2-Oxoglutarate <=> 3-(4-Hydroxyphenyl)pyruvate + L-Glutamate (R00734, EC 2.6.1.1, 2.6.1.57, 2.6.1.9). Catalysed by aspartate aminotransferase: VEJY3_19716; histidinol-phosphate aminotransferase: VEJY3_05565, VEJY3_17041; aromatic-amino-acid transaminase: VEJY3_10015, VEJY3_23021.
2) 3-(4-Hydroxyphenyl)pyruvate <=> Homogentisate. 3-(4-Hydroxyphenyl)pyruvate + Oxygen <=> Homogentisate + CO2 (R02521, EC 1.13.11.27). Catalysed by 4-hydroxyphenylpyruvate dioxygenase: VEJY3_06490.
3) Homogentisate <=> 4-Maleylacetoacetate. Homogentisate + Oxygen <=> 4-Maleylacetoacetate (R02519, EC 1.13.11.5). Catalysed by homogentisate 1,2-dioxygenase: VEJY3_06495.
4) 4-Maleylacetoacetate <=> 4-Fumarylacetoacetate (R03181, EC 5.2.1.2). Catalysed by maleylacetoacetate isomerase: VEJY3_06505.
5) 4-Fumarylacetoacetate <=> Acetoacetate + Fumarate. Acetoacetate + Fumarate <=> 4-Fumarylacetoacetate + H2O (R01364, EC 3.7.1.2). Catalysed by fumarylacetoacetate (FAA) hydrolase: VEJY3_06500.

## Pentose phosphate pathway, oxidative phase, glucose-6P => ribulose-5P (module M00006, complete in this genome)
1) beta-D-Glucose 6-phosphate <=> D-Glucono-1,5-lactone 6-phosphate. beta-D-Glucose 6-phosphate + NADP+ <=> D-Glucono-1,5-lactone 6-phosphate + NADPH + H+ (R02736, EC 1.1.1.363, 1.1.1.49). Catalysed by glucose-6-phosphate 1-dehydrogenase: VEJY3_07925. Alternatively: beta-D-Glucose 6-phosphate + NAD+ <=> D-Glucono-1,5-lactone 6-phosphate + NADH + H+ (R10907, EC 1.1.1.363). Catalysed by glucose-6-phosphate 1-dehydrogenase: VEJY3_07925.
2) D-Glucono-1,5-lactone 6-phosphate <=> 6-Phospho-D-gluconate. D-Glucono-1,5-lactone 6-phosphate + H2O <=> 6-Phospho-D-gluconate (R02035, EC 3.1.1.31). Catalysed by 6-phosphogluconolactonase: VEJY3_07920.
3) 6-Phospho-D-gluconate <=> D-Ribulose 5-phosphate. 6-Phospho-D-gluconate + NADP+ <=> D-Ribulose 5-phosphate + CO2 + NADPH + H+ (R01528, EC 1.1.1.44). Catalysed by 6-phosphogluconate dehydrogenase: VEJY3_07915. Alternatively: 6-Phospho-D-gluconate + NAD+ <=> D-Ribulose 5-phosphate + CO2 + NADH + H+ (R10221, EC 1.1.1.343). Catalysed by 6-phosphogluconate dehydrogenase: VEJY3_07915.

## Coenzyme A biosynthesis, pantothenate => CoA (module M00120, complete in this genome)
1) Pantothenate <=> D-4'-Phosphopantothenate. ATP + Pantothenate <=> ADP + D-4'-Phosphopantothenate (R03018, EC 2.7.1.33). Catalysed by type I pantothenate kinase: VEJY3_14810.
2) D-4'-Phosphopantothenate <=> (R)-4'-Phosphopantothenoyl-L-cysteine. CTP + D-4'-Phosphopantothenate + L-Cysteine <=> CMP + Diphosphate + (R)-4'-Phosphopantothenoyl-L-cysteine (R04231, EC 6.3.2.5). Catalysed by phosphopantothenoylcysteine decarboxylase / phosphopantothenate---cysteine ligase: VEJY3_00860.
3) (R)-4'-Phosphopantothenoyl-L-cysteine <=> Pantetheine 4'-phosphate. (R)-4'-Phosphopantothenoyl-L-cysteine <=> Pantetheine 4'-phosphate + CO2 (R03269, EC 4.1.1.36). Catalysed by phosphopantothenoylcysteine decarboxylase / phosphopantothenate---cysteine ligase: VEJY3_00860.
4) Pantetheine 4'-phosphate <=> Dephospho-CoA. ATP + Pantetheine 4'-phosphate <=> Diphosphate + Dephospho-CoA (R03035, EC 2.7.7.3). Catalysed by pantetheine-phosphate adenylyltransferase: coaD (VEJY3_00890).
5) Dephospho-CoA <=> CoA. ATP + Dephospho-CoA <=> ADP + CoA (R00130, EC 2.7.1.24). Catalysed by dephospho-CoA kinase: coaE (VEJY3_13045).

## Biotin biosynthesis, pimeloyl-ACP/CoA => biotin (module M00123, complete in this genome)
1) Pimeloyl-[acyl-carrier protein] <=> 8-Amino-7-oxononanoate. Pimeloyl-[acyl-carrier protein] + L-Alanine <=> 8-Amino-7-oxononanoate + Acyl-carrier protein + CO2 (R10124, EC 2.3.1.47). Catalysed by 8-amino-7-oxononanoate synthase: VEJY3_05445.
2) New starting compound: Pimeloyl-CoA <=> 8-Amino-7-oxononanoate. Pimeloyl-CoA + L-Alanine <=> 8-Amino-7-oxononanoate + CoA + CO2 (R03210, EC 2.3.1.47). Catalysed by 8-amino-7-oxononanoate synthase: VEJY3_05445.
3) 8-Amino-7-oxononanoate <=> 7,8-Diaminononanoate. S-Adenosyl-L-methionine + 8-Amino-7-oxononanoate <=> S-Adenosyl-4-methylthio-2-oxobutanoate + 7,8-Diaminononanoate (R03231, EC 2.6.1.62). Catalysed by adenosylmethionine---8-amino-7-oxononanoate aminotransferase: VEJY3_05435.
4) 7,8-Diaminononanoate <=> Dethiobiotin. ATP + 7,8-Diaminononanoate + CO2 <=> ADP + Orthophosphate + Dethiobiotin (R03182, EC 6.3.3.3). Catalysed by dethiobiotin synthetase: bioD (VEJY3_05455).
5) Dethiobiotin <=> Biotin. Dethiobiotin + Sulfur donor + 2 S-Adenosyl-L-methionine + 2 e- + 2 H+ <=> Biotin + 2 L-Methionine + 2 5'-Deoxyadenosine (R01078, EC 2.8.1.6). Catalysed by biotin synthase: VEJY3_05440.

## Glycogen biosynthesis, glucose-1P => glycogen/starch (module M00854, complete in this genome)
1) D-Glucose 1-phosphate <=> UDP-glucose. UTP + D-Glucose 1-phosphate <=> Diphosphate + UDP-glucose (R00289, EC 2.7.7.9). Catalysed by UTP--glucose-1-phosphate uridylyltransferase: VEJY3_01180, VEJY3_13895.
2) UDP-glucose <=> Amylose. UDP-glucose + Amylose <=> UDP + Amylose (R00292, EC 2.4.1.11). Catalysed by glycogen synthase: VEJY3_01110.
3) From the substrate of step 1: D-Glucose 1-phosphate <=> ADP-glucose. ATP + D-Glucose 1-phosphate <=> Diphosphate + ADP-glucose (R00948, EC 2.7.7.27). Catalysed by glucose-1-phosphate adenylyltransferase: glgC (VEJY3_04755), glgC (VEJY3_20101).
4) ADP-glucose <=> Amylose. ADP-glucose + Amylose <=> ADP + Amylose (R02421, EC 2.4.1.21). Catalysed by starch synthase: glgA (VEJY3_04760).
5) Amylose <=> Starch (R02110, EC 2.4.1.18). Catalysed by 1,4-alpha-glucan branching enzyme: VEJY3_23701.

## Adenine ribonucleotide biosynthesis, IMP => ADP,ATP (module M00049, complete in this genome)
1) IMP <=> N6-(1,2-Dicarboxyethyl)-AMP. GTP + IMP + L-Aspartate <=> GDP + Orthophosphate + N6-(1,2-Dicarboxyethyl)-AMP (R01135, EC 6.3.4.4). Catalysed by adenylosuccinate synthase: VEJY3_14330, VEJY3_16951.
2) N6-(1,2-Dicarboxyethyl)-AMP <=> AMP. N6-(1,2-Dicarboxyethyl)-AMP <=> Fumarate + AMP (R01083, EC 4.3.2.2). Catalysed by adenylosuccinate lyase: VEJY3_05510.
3) AMP <=> ADP. ATP + AMP <=> 2 ADP (R00127, EC 2.7.4.3). Catalysed by adenylate kinase: adk (VEJY3_03735).
4) ADP <=> ATP. ATP + NDP <=> ADP + Nucleoside triphosphate (R00331, EC 2.7.4.6). Catalysed by nucleoside-diphosphate kinase: ndk.

## C1-unit interconversion, prokaryotes (module M00140, complete in this genome)
1) Tetrahydrofolate <=> 5,10-Methylenetetrahydrofolate. Reaction R00945 (glyA, VEJY3_20206, VEJY3_21541), as in step 4 of module M00975.
2) 5,10-Methylenetetrahydrofolate <=> 5,10-Methenyltetrahydrofolate. 5,10-Methylenetetrahydrofolate + NADP+ <=> 5,10-Methenyltetrahydrofolate + NADPH (R01220, EC 1.5.1.5). Catalysed by methylenetetrahydrofolate dehydrogenase (NADP+) / methenyltetrahydrofolate cyclohydrolase: VEJY3_04010.
3) 5,10-Methenyltetrahydrofolate <=> 10-Formyltetrahydrofolate. 5,10-Methenyltetrahydrofolate + H2O <=> 10-Formyltetrahydrofolate + H+ (R01655, EC 3.5.4.9). Catalysed by methylenetetrahydrofolate dehydrogenase (NADP+) / methenyltetrahydrofolate cyclohydrolase: VEJY3_04010.
4) 10-Formyltetrahydrofolate <=> Tetrahydrofolate. Tetrahydrofolate + Formate + ATP <=> ADP + Orthophosphate + 10-Formyltetrahydrofolate (R00943, EC 6.3.4.3). Catalysed by formate--tetrahydrofolate ligase: VEJY3_20096.

## Histidine degradation, histidine => N-formiminoglutamate => glutamate (module M00045, complete in this genome)
1) L-Histidine <=> Urocanate. L-Histidine <=> Urocanate + Ammonia (R01168, EC 4.3.1.3). Catalysed by histidine ammonia-lyase: VEJY3_17191.
2) Urocanate <=> 4-Imidazolone-5-propanoate. 4-Imidazolone-5-propanoate <=> Urocanate + H2O (R02914, EC 4.2.1.49). Catalysed by urocanate hydratase: VEJY3_17196.
3) 4-Imidazolone-5-propanoate <=> N-Formimino-L-glutamate. 4-Imidazolone-5-propanoate + H2O <=> N-Formimino-L-glutamate (R02288, EC 3.5.2.7). Catalysed by imidazolonepropionase: VEJY3_06160.
4) N-Formimino-L-glutamate <=> N-Formyl-L-glutamate. Reaction R02286. No gene is listed for this step.
5) N-Formyl-L-glutamate <=> L-Glutamate. Reaction R00525. No gene is listed for this step.
- Alternative to steps 4-5: N-Formimino-L-glutamate <=> L-Glutamate. N-Formimino-L-glutamate + H2O <=> L-Glutamate + Formamide (R02285, EC 3.5.3.8). Catalysed by formiminoglutamase: VEJY3_06155.

## Entner-Doudoroff pathway, glucose-6P => glyceraldehyde-3P + pyruvate (module M00008, complete in this genome)
1) beta-D-Glucose 6-phosphate <=> D-Glucono-1,5-lactone 6-phosphate. Reaction R02736 (VEJY3_07925), as in step 1 of module M00006.
2) D-Glucono-1,5-lactone 6-phosphate <=> 6-Phospho-D-gluconate. Reaction R02035 (VEJY3_07920), as in step 2 of module M00006.
3) 6-Phospho-D-gluconate <=> 2-Dehydro-3-deoxy-6-phospho-D-gluconate. 6-Phospho-D-gluconate <=> 2-Dehydro-3-deoxy-6-phospho-D-gluconate + H2O (R02036, EC 4.2.1.12). Catalysed by phosphogluconate dehydratase: VEJY3_00240.
4) 2-Dehydro-3-deoxy-6-phospho-D-gluconate <=> D-Glyceraldehyde 3-phosphate + Pyruvate (R05605, EC 4.1.2.14). Catalysed by 2-dehydro-3-deoxyphosphogluconate aldolase / (4S)-4-hydroxy-2-oxoglutarate aldolase: VEJY3_00255, VEJY3_09375, VEJY3_16061.

## Assimilatory sulfate reduction, sulfate => H2S (module M00176, complete in this genome)
1) Sulfate <=> Adenylyl sulfate. ATP + Sulfate <=> Diphosphate + Adenylyl sulfate (R00529, EC 2.7.7.4). Catalysed by sulfate adenylyltransferase subunit 1: cysN (VEJY3_01460); sulfate adenylyltransferase subunit 2: VEJY3_01455.
2) Adenylyl sulfate <=> 3'-Phosphoadenylyl sulfate. ATP + Adenylyl sulfate <=> ADP + 3'-Phosphoadenylyl sulfate (R00509, EC 2.7.1.25). Catalysed by adenylylsulfate kinase: VEJY3_01470.
3) 3'-Phosphoadenylyl sulfate <=> Sulfite. Thioredoxin + 3'-Phosphoadenylyl sulfate <=> Thioredoxin disulfide + Sulfite + Adenosine 3',5'-bisphosphate (R02021, EC 1.8.4.8). Catalysed by phosphoadenosine phosphosulfate reductase: VEJY3_13935.
4) Sulfite <=> Hydrogen sulfide. Hydrogen sulfide + 3 NADP+ + 3 H2O <=> Sulfite + 3 NADPH + 3 H+ (R00858, EC 1.8.1.2). Catalysed by sulfite reductase (NADPH) flavoprotein alpha-component: VEJY3_13945; sulfite reductase (NADPH) hemoprotein beta-component: VEJY3_13940; anaerobic sulfite reductase subunit B: VEJY3_20401.

## Glycine cleavage system (module M00621, complete in this genome)
1) Glycine + Lipoylprotein <=> [Protein]-S8-aminomethyldihydrolipoyllysine + CO2 (R03425, EC 1.4.4.2). Catalysed by glycine cleavage system P protein (glycine dehydrogenase): VEJY3_20216.
2) [Protein]-S8-aminomethyldihydrolipoyllysine + Tetrahydrofolate <=> Dihydrolipoylprotein + 5,10-Methylenetetrahydrofolate + Ammonia (R04125, EC 2.1.2.10). Catalysed by glycine cleavage system T protein (aminomethyltransferase): VEJY3_20196.
3) Dihydrolipoylprotein <=> Lipoylprotein. Dihydrolipoylprotein + NAD+ <=> Lipoylprotein + NADH + H+ (R03815, EC 1.8.1.4). Catalysed by dihydrolipoyl dehydrogenase: VEJY3_12995.
4) From the substrate of step 2: Glycine + Tetrahydrofolate <=> Ammonia + 5,10-Methylenetetrahydrofolate. Glycine + Tetrahydrofolate + NAD+ <=> 5,10-Methylenetetrahydrofolate + Ammonia + CO2 + NADH + H+ (R01221, EC 1.4.1.27). Catalysed by glycine cleavage system P protein (glycine dehydrogenase): VEJY3_20216; dihydrolipoyl dehydrogenase: VEJY3_12995; glycine cleavage system T protein (aminomethyltransferase): VEJY3_20196; glycine cleavage system H protein: VEJY3_20211.

## Galactose degradation, Leloir pathway, galactose => alpha-D-glucose-1P (module M00632, complete in this genome)
1) D-Galactose <=> alpha-D-Galactose (R10619, EC 5.1.3.3). Catalysed by aldose 1-epimerase: VEJY3_09455, VEJY3_22611, galM (VEJY3_24156).
2) alpha-D-Galactose <=> alpha-D-Galactose 1-phosphate. ATP + alpha-D-Galactose <=> ADP + alpha-D-Galactose 1-phosphate (R01092, EC 2.7.1.6). Catalysed by galactokinase: VEJY3_09460, VEJY3_21471.
3) alpha-D-Galactose 1-phosphate + UDP-glucose <=> UDP-alpha-D-galactose + D-Glucose 1-phosphate. UDP-glucose + alpha-D-Galactose 1-phosphate <=> D-Glucose 1-phosphate + UDP-alpha-D-galactose (R00955, EC 2.7.7.12). Catalysed by UDPglucose--hexose-1-phosphate uridylyltransferase: VEJY3_22626, VEJY3_24036.
4) UDP-alpha-D-galactose <=> UDP-glucose. UDP-glucose <=> UDP-alpha-D-galactose (R00291, EC 5.1.3.2). Catalysed by UDP-glucose 4-epimerase: VEJY3_09475, VEJY3_19866, VEJY3_21486, VEJY3_22631, VEJY3_24041.

## Dissimilatory nitrate reduction, nitrate => ammonia (module M00530, complete in this genome)
1) Nitrate <=> Nitrite. Nitrite + Acceptor + H2O <=> Nitrate + Reduced acceptor (R00798, EC 1.7.99.-). Catalysed by nitrate reductase / nitrite oxidoreductase, alpha subunit: VEJY3_21006; nitrate reductase / nitrite oxidoreductase, beta subunit: VEJY3_21001; assimilatory nitrate reductase catalytic subunit: VEJY3_18691; nitrate reductase gamma subunit: VEJY3_20991; nitrate reductase (cytochrome): VEJY3_17636; nitrate reductase (cytochrome), electron transfer subunit: VEJY3_17631. Alternatively: Nitrate + Hydroquinone <=> Nitrite + Quinone + H2O (R09497, EC 1.7.5.1). Catalysed by nitrate reductase / nitrite oxidoreductase, alpha subunit: VEJY3_21006; nitrate reductase / nitrite oxidoreductase, beta subunit: VEJY3_21001; nitrate reductase gamma subunit: VEJY3_20991. Alternatively: 2 Ferrocytochrome + Nitrate <=> 2 Ferricytochrome + Nitrite + H2O (R03071, EC 1.9.6.1). Catalysed by nitrate reductase (cytochrome): VEJY3_17636.
2) Nitrite <=> Ammonia. Ammonia + 3 NAD+ + 2 H2O <=> Nitrite + 3 NADH + 3 H+ (R00787, EC 1.7.1.15). Catalysed by nitrite reductase (NADH) large subunit: VEJY3_18681, VEJY3_19561; nitrite reductase (NADH) small subunit: VEJY3_18676, nirD (VEJY3_19566).

## Catechol ortho-cleavage, catechol => 3-oxoadipate (module M00568, complete in this genome)
1) Catechol <=> cis,cis-Muconate. Catechol + Oxygen <=> cis,cis-Muconate (R00817, EC 1.13.11.1). Catalysed by catechol 1,2-dioxygenase: VEJY3_17906.
2) cis,cis-Muconate <=> (S)-5-Oxo-2,5-dihydrofuran-2-acetate (R06989, EC 5.5.1.1). Catalysed by muconate cycloisomerase: VEJY3_17896.
3) (S)-5-Oxo-2,5-dihydrofuran-2-acetate <=> 2-Oxo-2,3-dihydrofuran-5-acetate (R06990, EC 5.3.3.4). Catalysed by muconolactone D-isomerase: VEJY3_17901.
4) 2-Oxo-2,3-dihydrofuran-5-acetate <=> 3-Oxoadipate. 2-Oxo-2,3-dihydrofuran-5-acetate + H2O <=> 3-Oxoadipate (R02991, EC 3.1.1.24). Catalysed by 3-oxoadipate enol-lactonase: VEJY3_17871.

## Leucine biosynthesis, 2-oxoisovalerate => 2-oxoisocaproate (module M00432, complete in this genome)
1) 3-Methyl-2-oxobutanoic acid + Acetyl-CoA <=> alpha-Isopropylmalate. alpha-Isopropylmalate + CoA <=> Acetyl-CoA + 3-Methyl-2-oxobutanoic acid + H2O (R01213, EC 2.3.3.13). Catalysed by 2-isopropylmalate synthase: VEJY3_01690.
2) alpha-Isopropylmalate => (2R,3S)-3-Isopropylmalate. alpha-Isopropylmalate <=> 2-Isopropylmaleate + H2O (R03968, EC 4.2.1.33). Catalysed by 3-isopropylmalate/(R)-2-methylmalate dehydratase large subunit: VEJY3_01680; 3-isopropylmalate/(R)-2-methylmalate dehydratase small subunit: leuD (VEJY3_01675). Then: (2R,3S)-3-Isopropylmalate <=> 2-Isopropylmaleate + H2O (R04001, EC 4.2.1.33). Catalysed by 3-isopropylmalate/(R)-2-methylmalate dehydratase large subunit: VEJY3_01680; 3-isopropylmalate/(R)-2-methylmalate dehydratase small subunit: leuD.
3) (2R,3S)-3-Isopropylmalate <=> 4-Methyl-2-oxopentanoate. (2R,3S)-3-Isopropylmalate + NAD+ <=> (2S)-2-Isopropyl-3-oxosuccinate + NADH + H+ (R04426, EC 1.1.1.85). Catalysed by 3-isopropylmalate dehydrogenase: VEJY3_01685. Then: 4-Methyl-2-oxopentanoate + CO2 <=> (2S)-2-Isopropyl-3-oxosuccinate (R01652). Non-enzymatic.

## Fatty acid biosynthesis, initiation (module M00082, complete in this genome)
1) Acetyl-CoA <=> Malonyl-CoA. ATP + Acetyl-CoA + HCO3- <=> ADP + Orthophosphate + Malonyl-CoA (R00742, EC 6.4.1.2). Catalysed by acetyl-CoA carboxylase, biotin carboxylase subunit: VEJY3_14635; acetyl-CoA carboxylase carboxyl transferase subunit alpha: VEJY3_11995; acetyl-CoA carboxylase carboxyl transferase subunit beta: VEJY3_11275; acetyl-CoA carboxylase biotin carboxyl carrier protein: VEJY3_14630.
2) Malonyl-CoA <=> Malonyl-[acyl-carrier protein]. Malonyl-CoA + Acyl-carrier protein <=> CoA + Malonyl-[acyl-carrier protein] (R01626, EC 2.3.1.39). Catalysed by [acyl-carrier-protein] S-malonyltransferase: VEJY3_10690.
3) From the substrate of step 1: Acetyl-CoA <=> Acetyl-[acyl-carrier protein]. Reaction R01624. No gene is listed for this step.
4) Acetyl-[acyl-carrier protein] + Malonyl-[acyl-carrier protein] <=> Acetoacetyl-[acp]. Reaction R04355 (VEJY3_11315, VEJY3_10675), as in step 1 of module M00083.
- Alternative to steps 3-4: Acetyl-CoA + Malonyl-[acyl-carrier protein] <=> Acetoacetyl-[acp]. Acetyl-CoA + Malonyl-[acyl-carrier protein] <=> Acetoacetyl-[acp] + CoA + CO2 (R10707, EC 2.3.1.180). Catalysed by 3-oxoacyl-[acyl-carrier-protein] synthase III: VEJY3_10695, VEJY3_19621.

## dTDP-L-Rha biosynthesis, Glc-1P => dTDP-L-Rha (module M00793, complete in this genome)
1) D-Glucose 1-phosphate <=> dTDP-glucose. dTTP + D-Glucose 1-phosphate <=> Diphosphate + dTDP-glucose (R02328, EC 2.7.7.24). Catalysed by glucose-1-phosphate thymidylyltransferase: VEJY3_01000.
2) dTDP-glucose <=> dTDP-4-oxo-6-deoxy-D-glucose. dTDP-glucose <=> dTDP-4-oxo-6-deoxy-D-glucose + H2O (R06513, EC 4.2.1.46). Catalysed by dTDP-glucose 4,6-dehydratase: VEJY3_00995.
3) dTDP-4-oxo-6-deoxy-D-glucose <=> dTDP-4-dehydro-beta-L-rhamnose (R06514, EC 5.1.3.13). Catalysed by dTDP-4-dehydrorhamnose 3,5-epimerase: VEJY3_01010.
4) dTDP-4-dehydro-beta-L-rhamnose <=> dTDP-L-rhamnose. dTDP-L-rhamnose + NADP+ <=> dTDP-4-dehydro-beta-L-rhamnose + NADPH + H+ (R02777, EC 1.1.1.133). Catalysed by dTDP-4-dehydrorhamnose reductase: VEJY3_01005, VEJY3_08980.

## Guanine ribonucleotide degradation, GMP => Urate (module M00959, complete in this genome)
1) GMP <=> Guanosine. GMP + H2O <=> Guanosine + Orthophosphate (R01227, EC 3.1.3.5). Catalysed by 5'-nucleotidase: VEJY3_20006; 5'/3'-nucleotidase: surE, VEJY3_20526; 5'-nucleotidase / UDP-sugar diphosphatase: ushA, VEJY3_05835.
2) Guanosine <=> Guanine. Guanosine + Orthophosphate <=> Guanine + alpha-D-Ribose 1-phosphate (R02147, EC 2.4.2.1). Catalysed by purine-nucleoside phosphorylase: deoD, VEJY3_23376; purine-nucleoside/S-methyl-5'-thioadenosine phosphorylase / adenosine deaminase: VEJY3_02530; purine/pyrimidine-nucleoside phosphorylase: VEJY3_15961.
3) Guanine <=> Xanthine. Guanine + H2O <=> Xanthine + Ammonia (R01676, EC 3.5.4.3). Catalysed by guanine deaminase: VEJY3_18256.
4) Xanthine <=> Urate. Reaction R02103 (VEJY3_17086, VEJY3_17081), as in step 7 of module M00958.

## Ectoine degradation, ectoine => aspartate (module M00919, complete in this genome)
1) Ectoine <=> N(alpha)-Acetyl-L-2,4-diaminobutyrate. Ectoine + H2O <=> N(alpha)-Acetyl-L-2,4-diaminobutyrate (R09800, EC 3.5.4.44). Catalysed by ectoine hydrolase: VEJY3_17226.
